Pathway: Glutathione metabolism - Corynebacterium pseudotuberculosis 3/99-5
KEGG pathway cpl00480
Organism: Corynebacterium pseudotuberculosis 3/99-5 (Prokaryotes > Bacteria > Actinomycetota > Corynebacterium)
Projected from a reference pathway through KEGG orthologs, so not all of it need apply to this organism.
Class: Metabolism > Metabolism of other amino acids

Reactions:
L-Glutamate => gamma-L-Glutamyl-L-cysteine. ATP + L-Glutamate + L-Cysteine <=> ADP + Orthophosphate + gamma-L-Glutamyl-L-cysteine (R00894, EC 6.3.2.2). Catalysed by glutamate---cysteine ligase / carboxylate-amine ligase: Cp3995_1870.
Glutathione => Glutathione disulfide. Hydrogen peroxide + 2 Glutathione <=> Glutathione disulfide + 2 H2O (R00274, EC 1.11.1.9). Catalysed by glutathione peroxidase: Cp3995_1779.
Cys-Gly => Glycine + L-Cysteine. Cys-Gly + H2O <=> L-Cysteine + Glycine (R00899, EC 3.4.11.1, 3.4.11.2). Catalysed by leucyl aminopeptidase: pepB (Cp3995_1473); aminopeptidase N: pepN (Cp3995_1650).
R-S-Cysteinylglycine => S-Substituted L-cysteine + Glycine. R-S-Cysteinylglycine + H2O <=> S-Substituted L-cysteine + Glycine (R04951, EC 3.4.11.1, 3.4.11.2). Catalysed by leucyl aminopeptidase: pepB; aminopeptidase N: pepN.
NADP+ => NADPH. Isocitrate + NADP+ <=> 2-Oxoglutarate + CO2 + NADPH + H+ (R00267, EC 1.1.1.42). Catalysed by isocitrate dehydrogenase: icd (Cp3995_0464).
NADP+ => NADPH. 6-Phospho-D-gluconate + NADP+ <=> D-Ribulose 5-phosphate + CO2 + NADPH + H+ (R01528, EC 1.1.1.44). Catalysed by 6-phosphogluconate dehydrogenase: gnd (Cp3995_1028).
NADP+ => NADPH. beta-D-Glucose 6-phosphate + NADP+ <=> D-Glucono-1,5-lactone 6-phosphate + NADPH + H+ (R02736, EC 1.1.1.363, 1.1.1.49). Catalysed by glucose-6-phosphate 1-dehydrogenase: zwf (Cp3995_1124).
